Cysteine and methionine metabolism - Nostoc sp. NIES-3756
KEGG pathway non00270
Organism: Nostoc sp. NIES-3756 (Prokaryotes > Bacteria > Cyanobacteriota > Nostoc)
Projected from a reference pathway through KEGG orthologs, so not all of it need apply to this organism.
Class: Metabolism > Amino acid metabolism

Cysteine biosynthesis, serine => cysteine (module M00021, complete in this genome):
(1) L-Serine <=> O-Acetyl-L-serine. L-Serine + Acetyl-CoA <=> O-Acetyl-L-serine + CoA (R00586, EC 2.3.1.30). Catalysed by serine O-acetyltransferase: NOS3756_14450, NOS3756_17330, NOS3756_35650.
(2) O-Acetyl-L-serine + Hydrogen sulfide => L-Cysteine. O-Acetyl-L-serine + Hydrogen sulfide <=> L-Cysteine + Acetate (R00897, EC 2.5.1.47). Catalysed by cysteine synthase: NOS3756_32190, NOS3756_46670, NOS3756_47210.

Methionine biosynthesis, aspartate => homoserine => methionine (module M00017, partly present):
(1) L-Aspartate => 4-Phospho-L-aspartate. ATP + L-Aspartate <=> ADP + 4-Phospho-L-aspartate (R00480, EC 2.7.2.4). Catalysed by aspartate kinase: NOS3756_42760.
(2) 4-Phospho-L-aspartate => L-Aspartate 4-semialdehyde. L-Aspartate 4-semialdehyde + Orthophosphate + NADP+ <=> 4-Phospho-L-aspartate + NADPH + H+ (R02291, EC 1.2.1.11). Catalysed by aspartate-semialdehyde dehydrogenase: NOS3756_42470.
(3) L-Aspartate 4-semialdehyde <=> L-Homoserine. L-Homoserine + NAD+ <=> L-Aspartate 4-semialdehyde + NADH + H+ (R01773, EC 1.1.1.3). Catalysed by homoserine dehydrogenase: NOS3756_05790. Alternatively: L-Homoserine + NADP+ <=> L-Aspartate 4-semialdehyde + NADPH + H+ (R01775, EC 1.1.1.3). Catalysed by homoserine dehydrogenase: NOS3756_05790.
(4) L-Homoserine <=> O-Succinyl-L-homoserine. Reaction R01777. No gene is listed for this step.
(5) O-Succinyl-L-homoserine => L-Cystathionine. Reaction R03260. No gene is listed for this step.
(6) From the product of step 3: L-Homoserine => O-Phospho-L-homoserine. ATP + L-Homoserine <=> ADP + O-Phospho-L-homoserine (R01771, EC 2.7.1.39). Catalysed by homoserine kinase: NOS3756_15360.
(7) O-Phospho-L-homoserine => L-Cystathionine. Reaction R13363. No gene is listed for this step.
(8) L-Cystathionine => L-Homocysteine. Reaction R01286. No gene is listed for this step.
(9) L-Homocysteine => L-Methionine. 5-Methyltetrahydrofolate + L-Homocysteine <=> Tetrahydrofolate + L-Methionine (R00946, EC 2.1.1.13). Catalysed by 5-methyltetrahydrofolate--homocysteine methyltransferase: NOS3756_20250.

Methionine degradation (module M00035, partly present):
(1) L-Methionine => S-Adenosyl-L-methionine. Orthophosphate + Diphosphate + S-Adenosyl-L-methionine <=> ATP + L-Methionine + H2O (R00177, EC 2.5.1.6). Catalysed by S-adenosylmethionine synthetase: NOS3756_05820, NOS3756_31850.
(2) S-Adenosyl-L-methionine => S-Adenosyl-L-homocysteine. S-Adenosyl-L-methionine + DNA cytosine <=> S-Adenosyl-L-homocysteine + 5-Methylcytosine in DNA (R04858, EC 2.1.1.37). Catalysed by DNA (cytosine-5)-methyltransferase 1: NOS3756_10700, NOS3756_12170, NOS3756_45780, NOS3756_57180.
(3) S-Adenosyl-L-homocysteine => L-Homocysteine. S-Adenosyl-L-homocysteine + H2O <=> Adenosine + L-Homocysteine (R00192, EC 3.13.2.1). Catalysed by adenosylhomocysteinase: NOS3756_17220.
(4) L-Serine + L-Homocysteine => L-Cystathionine. Reaction R01290. No gene is listed for this step.

Further reactions:
5'-Methylthioadenosine => S-Methyl-5-thio-D-ribose 1-phosphate. 5'-Methylthioadenosine + Orthophosphate <=> Adenine + S-Methyl-5-thio-D-ribose 1-phosphate (R01402, EC 2.4.2.28). Catalysed by 5'-methylthioadenosine phosphorylase: NOS3756_48520; purine-nucleoside/S-methyl-5'-thioadenosine phosphorylase / adenosine deaminase: NOS3756_04770.
S-Methyl-5-thio-D-ribose 1-phosphate <=> S-Methyl-5-thio-D-ribulose 1-phosphate (R04420, EC 5.3.1.23). Catalysed by methylthioribose-1-phosphate isomerase: mtnA (NOS3756_51330).
S-Methyl-5-thio-D-ribulose 1-phosphate => 2,3-Diketo-5-methylthiopentyl-1-phosphate. S-Methyl-5-thio-D-ribulose 1-phosphate <=> 2,3-Diketo-5-methylthiopentyl-1-phosphate + H2O (R07392, EC 4.2.1.109). Catalysed by methylthioribulose-1-phosphate dehydratase: NOS3756_04500.
2-Hydroxy-3-keto-5-methylthiopentenyl-1-phosphate => 1,2-Dihydroxy-5-(methylthio)pent-1-en-3-one. 2-Hydroxy-3-keto-5-methylthiopentenyl-1-phosphate + H2O <=> 1,2-Dihydroxy-5-(methylthio)pent-1-en-3-one + Orthophosphate (R07394, EC 3.1.3.87). Catalysed by 2-hydroxy-3-keto-5-methylthiopentenyl-1-phosphate phosphatase: NOS3756_04510.
1,2-Dihydroxy-5-(methylthio)pent-1-en-3-one => 4-Methylthio-2-oxobutanoic acid. 1,2-Dihydroxy-5-(methylthio)pent-1-en-3-one + Oxygen <=> 4-Methylthio-2-oxobutanoic acid + Formate (R07364, EC 1.13.11.54). Catalysed by 1,2-dihydroxy-3-keto-5-methylthiopentene dioxygenase: NOS3756_04520, NOS3756_31050.
1,2-Dihydroxy-5-(methylthio)pent-1-en-3-one => 3-(Methylthio)propanoate. 1,2-Dihydroxy-5-(methylthio)pent-1-en-3-one + Oxygen <=> 3-(Methylthio)propanoate + Formate + CO (R07363, EC 1.13.11.53). Catalysed by 1,2-dihydroxy-3-keto-5-methylthiopentene dioxygenase: NOS3756_04520, NOS3756_31050.
L-Aspartate 4-semialdehyde => L-Homocysteine. Hydrogen sulfide + L-Aspartate 4-semialdehyde + 2 Reduced ferredoxin + 2 H+ <=> L-Homocysteine + H2O + 2 Oxidized ferredoxin (R12505, EC 2.8.1.16). Catalysed by L-aspartate semialdehyde sulfurtransferase: NOS3756_00480; L-aspartate semialdehyde sulfurtransferase ferredoxin: NOS3756_14330.
3-Sulfino-L-alanine => 3-Sulfinylpyruvate. 3-Sulfino-L-alanine + 2-Oxoglutarate <=> 3-Sulfinylpyruvate + L-Glutamate (R02619, EC 2.6.1.1). Catalysed by aspartate aminotransferase: NOS3756_29940.
Mercaptopyruvate => Pyruvate. Mercaptopyruvate + Thioredoxin <=> Hydrogen sulfide + Pyruvate + Thioredoxin disulfide (R03105, EC 2.8.1.2). Catalysed by thiosulfate/3-mercaptopyruvate sulfurtransferase: NOS3756_30660, NOS3756_44870.
L-Cysteine <=> Mercaptopyruvate. L-Cysteine + 2-Oxoglutarate <=> Mercaptopyruvate + Glutamate (R00896, EC 2.6.1.1). Catalysed by aspartate aminotransferase: NOS3756_29940.
L-Cysteate <=> 3-Sulfopyruvate. L-Cysteate + 2-Oxoglutarate <=> 3-Sulfopyruvate + L-Glutamate (R02433, EC 2.6.1.1). Catalysed by aspartate aminotransferase: NOS3756_29940.
O-Phospho-L-serine <=> 3-Phosphonooxypyruvate. O-Phospho-L-serine + 2-Oxoglutarate <=> 3-Phosphonooxypyruvate + L-Glutamate (R04173, EC 2.6.1.52). Catalysed by phosphoserine aminotransferase: NOS3756_36340.
3-Phosphonooxypyruvate <=> 3-Phospho-D-glycerate. 3-Phospho-D-glycerate + NAD+ <=> 3-Phosphonooxypyruvate + NADH + H+ (R01513, EC 1.1.1.95). Catalysed by D-3-phosphoglycerate dehydrogenase / 2-oxoglutarate reductase: NOS3756_54110.
O-Phospho-L-serine => L-Cysteine. O-Phospho-L-serine + Hydrogen sulfide <=> L-Cysteine + Orthophosphate (R07274, EC 2.5.1.47). Catalysed by cysteine synthase: NOS3756_32190, NOS3756_46670, NOS3756_47210.
(2R)-3-Sulfolactate <=> 3-Sulfopyruvate. (2R)-3-Sulfolactate + NAD+ <=> 3-Sulfopyruvate + NADH + H+ (R07136, EC 1.1.1.37). Catalysed by malate dehydrogenase: NOS3756_08560.

Modules complete in this genome:
Cysteine biosynthesis, serine => cysteine (M00021)
